One subsystem of AGORA2 Dorea longicatena DSM 13814, a genome-scale metabolic model of Dorea longicatena DSM 13814, version 2.01: 18 reactions and 6 genes.

- L-alanyl-L-aspartate + H2O <=> L-alanine + L-aspartate in the cytosol. Hydrolysis of L-alanyl-L-aspartate (EC 3.4.11.23), encoded by 411462.6.peg.104 or 411462.6.peg.1258 or 411462.6.peg.1331 or 411462.6.peg.1936 or 411462.6.peg.417 or 411462.6.peg.911.
- L-alanyl-L-glutamine + H2O <=> L-alanine + L-glutamine in the cytosol. Hydrolysis of L-alanyl-L-glutamine (EC 3.4.11.23), encoded by 411462.6.peg.104 or 411462.6.peg.1258 or 411462.6.peg.1331 or 411462.6.peg.1936 or 411462.6.peg.417 or 411462.6.peg.911.
- L-alanyl-L-glutamate + H2O <=> L-alanine + L-glutamate in the cytosol. Hydrolysis of L-alanyl-L-glutamate (EC 3.4.11.23), encoded by 411462.6.peg.104 or 411462.6.peg.1258 or 411462.6.peg.1331 or 411462.6.peg.1936 or 411462.6.peg.417 or 411462.6.peg.911.
- L-alanylglycine + H2O <=> L-alanine + Glycine in the cytosol. Hydrolysis of L-alanylglycine (EC 3.4.11.23), encoded by 411462.6.peg.104 or 411462.6.peg.1258 or 411462.6.peg.1331 or 411462.6.peg.1936 or 411462.6.peg.417 or 411462.6.peg.911.
- L-alanyl-L-histidine + H2O <=> L-alanine + L-histidine in the cytosol. Hydrolysis of L-alanyl-L-histidine (EC 3.4.11.23), encoded by 411462.6.peg.104 or 411462.6.peg.1258 or 411462.6.peg.1331 or 411462.6.peg.1936 or 411462.6.peg.417 or 411462.6.peg.911.
- L-alanyl-L-leucine + H2O <=> L-alanine + L-leucine in the cytosol. Hydrolysis of L-alanyl-L-leucine (EC 3.4.11.23), encoded by 411462.6.peg.104 or 411462.6.peg.1258 or 411462.6.peg.1331 or 411462.6.peg.1936 or 411462.6.peg.417 or 411462.6.peg.911.
- L-alanyl-L-threonine + H2O <=> L-alanine + L-threonine in the cytosol. Hydrolysis of L-alanyl-L-threonine (EC 3.4.11.23), encoded by 411462.6.peg.104 or 411462.6.peg.1258 or 411462.6.peg.1331 or 411462.6.peg.1936 or 411462.6.peg.417 or 411462.6.peg.911.
- H2O + L-methionyl-L-alanine <=> L-alanine + L-methionine in the cytosol. Hydrolysis of L-methionyl-L-alanine (EC 3.4.11.23), encoded by 411462.6.peg.104 or 411462.6.peg.1258 or 411462.6.peg.1331 or 411462.6.peg.1936 or 411462.6.peg.417 or 411462.6.peg.911.
- Glycyl-L-methionine + H2O <=> Glycine + L-methionine in the cytosol. Hydrolysis of Glycyl-L-methionine (EC 3.4.11.23), encoded by 411462.6.peg.104 or 411462.6.peg.1258 or 411462.6.peg.1331 or 411462.6.peg.1936 or 411462.6.peg.417 or 411462.6.peg.911.
- Glycyl-L-asparagine + H2O <=> L-asparagine + Glycine in the cytosol. Hydrolysis of Glycyl-L-asparagine (EC 3.4.11.23), encoded by 411462.6.peg.104 or 411462.6.peg.1258 or 411462.6.peg.1331 or 411462.6.peg.1936 or 411462.6.peg.417 or 411462.6.peg.911.
- Glycyl-L-aspartate + H2O <=> L-aspartate + Glycine in the cytosol. Hydrolysis of Glycyl-L-aspartate (EC 3.4.11.23), encoded by 411462.6.peg.104 or 411462.6.peg.1258 or 411462.6.peg.1331 or 411462.6.peg.1936 or 411462.6.peg.417 or 411462.6.peg.911.
- Glycyl-L-glutamine + H2O <=> L-glutamine + Glycine in the cytosol. Hydrolysis of Glycyl-L-glutamine (EC 3.4.11.23), encoded by 411462.6.peg.104 or 411462.6.peg.1258 or 411462.6.peg.1331 or 411462.6.peg.1936 or 411462.6.peg.417 or 411462.6.peg.911.
- Glycyl-L-glutamate + H2O <=> L-glutamate + Glycine in the cytosol. Hydrolysis of Glycyl-L-glutamate (EC 3.4.11.23), encoded by 411462.6.peg.104 or 411462.6.peg.1258 or 411462.6.peg.1331 or 411462.6.peg.1936 or 411462.6.peg.417 or 411462.6.peg.911.
- Glycylleucine + H2O <=> Glycine + L-leucine in the cytosol. Hydrolysis of Glycylleucine (EC 3.4.11.2), encoded by 411462.6.peg.104 or 411462.6.peg.1258 or 411462.6.peg.1331 or 411462.6.peg.1936 or 411462.6.peg.417 or 411462.6.peg.911.
- Glycylphenylalanine + H2O <=> Glycine + L-phenylalanine in the cytosol. Hydrolysis of Glycylphenylalanine (EC 3.4.11.2), encoded by 411462.6.peg.104 or 411462.6.peg.1258 or 411462.6.peg.1331 or 411462.6.peg.1936 or 411462.6.peg.417 or 411462.6.peg.911.
- Glycylproline + H2O <=> Glycine + L-proline in the cytosol. Hydrolysis of Prolylglycine (EC 3.4.13.18), encoded by 411462.6.peg.104 or 411462.6.peg.1258 or 411462.6.peg.1331 or 411462.6.peg.1936 or 411462.6.peg.417 or 411462.6.peg.911.
- Glycyl-L-tyrosine + H2O <=> Glycine + L-tyrosine in the cytosol. Hydrolysis of Glycyl-L-tyrosine (EC 3.4.11.23), encoded by 411462.6.peg.104 or 411462.6.peg.1258 or 411462.6.peg.1331 or 411462.6.peg.1936 or 411462.6.peg.417 or 411462.6.peg.911.
- Gly-Cys + H2O => L-cysteine + Glycine in the cytosol. Gly-Cys aminopeptidase, encoded by 411462.6.peg.104 or 411462.6.peg.1258 or 411462.6.peg.1331 or 411462.6.peg.1936 or 411462.6.peg.417 or 411462.6.peg.911.

Genes: 411462.6.peg.104, 411462.6.peg.1258, 411462.6.peg.1331, 411462.6.peg.1936, 411462.6.peg.417, 411462.6.peg.911

Subsystem: Peptide metabolism